Phenylalanine metabolism - Streptococcus agalactiae 09mas018883
KEGG pathway sagm00360
Organism: Streptococcus agalactiae 09mas018883 (Prokaryotes > Bacteria > Bacilli > Streptococcus)
The steps and any description are KEGG's general ones. This genome's genes are matched to them by orthology.
Class: Metabolism > Amino acid metabolism

Reactions
- (3S)-3-Hydroxyadipyl-CoA => 3-Oxoadipyl-CoA. (3S)-3-Hydroxyadipyl-CoA + NAD+ <=> 3-Oxoadipyl-CoA + NADH + H+ (R06941, EC 1.1.1.157, 1.1.1.35). Catalysed by 3-hydroxyacyl-CoA dehydrogenase: 3-hydroxybutyryl-CoA dehydrogenase (BSA_17310).
- 2-Phenylacetamide => Phenylacetic acid. 2-Phenylacetamide + H2O <=> Phenylacetic acid + Ammonia (R02540, EC 3.5.1.4). Catalysed by amidase: BSA_15530, BSA_16730.

Compounds on the reference map, across all species
Pyruvate; Acetyl-CoA; Succinate; L-Phenylalanine; L-Tyrosine; Acetaldehyde; Succinyl-CoA; Fumarate; Phenylpyruvate; trans-Cinnamate; Benzoyl-CoA; Phenylacetyl-CoA; 2-Hydroxy-2,4-pentadienoate; Phenylacetaldehyde; 4-Hydroxyphenylacetate; 3-(2-Hydroxyphenyl)propanoate; trans-2-Hydroxycinnamate; alpha-Oxo-benzeneacetic acid; 3-Oxoadipyl-CoA; D-Phenylalanine; 2-Phenylacetamide; 2-Hydroxy-3-phenylpropenoate; N-Acetyl-L-phenylalanine; 4-Hydroxy-2-oxopentanoate; 3-(2,3-Dihydroxyphenyl)propanoate; Phenylacetylglutamine; 2-Hydroxy-6-oxonona-2,4-diene-1,9-dioate; Phenethylamine; 3-Hydroxyphenylacetate; Phenylacetylglycine; Phenyllactate; Phenylpropanoate; 2-Hydroxyphenylacetate; Phenylethyl alcohol; 2,6-Dihydroxyphenylacetate; Phenylacetic acid; 3-(3-Hydroxyphenyl)propanoic acid; cis-3-(Carboxy-ethyl)-3,5-cyclo-hexadiene-1,2-diol; trans-3-Hydroxycinnamate; cis-3-(3-Carboxyethenyl)-3,5-cyclohexadiene-1,2-diol; trans-2,3-Dihydroxycinnamate; 2-Hydroxy-6-ketononatrienedioate; 5-Carboxy-2-pentenoyl-CoA; (3S)-3-Hydroxyadipyl-CoA; Phenylglyoxylyl-CoA; 3-Oxo-5,6-dehydrosuberyl-CoA; 3-Oxo-5,6-dehydrosuberyl-CoA semialdehyde; 2-Oxepin-2(3H)-ylideneacetyl-CoA; 2-(1,2-Epoxy-1,2-dihydrophenyl)acetyl-CoA; Polyporic acid

Related pathways
- Glycolysis / Gluconeogenesis; Citrate cycle (TCA cycle); Tyrosine metabolism; Benzoate degradation; Phenylalanine, tyrosine and tryptophan biosynthesis; Styrene degradation
